One subsystem of GCA_900475675.1 (dienerlab/2026_strain_course), a genome-scale metabolic model of an organism or community that the file does not name: 3 reactions and 1 gene.

- NAD + CoA + 3-Oxo-2-methylpropanoate => CO2 + NADH + Propionyl-CoA in the cytosol. 2-Methyl-3-oxopropanoate:NAD+ oxidoreductase (CoA-propanoylating) (EC 1.2.1.27), encoded by LS483403_1_545.
- H2O + NAD + CoA + 3-Oxo-2-methylpropanoate => H+ + NADH + H2CO3 + Propionyl-CoA in the cytosol. 3-Oxopropanoate:NAD+ oxidoreductase (decarboxylating, CoA-acetylating) (EC 1.2.1.27), encoded by LS483403_1_545.
- NAD + CoA + (2S)-2-methyl-3-oxopropanoate => CO2 + NADH + Propionyl-CoA in the cytosol. (S)-Methylmalonate semialdehyde:NAD+ oxidoreductase (CoA-propanoylating) (EC 1.2.1.27), encoded by LS483403_1_545.

Subsystem: 2,4-dinitrotoluene degradation